Tropane, piperidine and pyridine alkaloid biosynthesis in Neisseria meningitidis serogroup B (strain G2136)
Subsystem of Path2Models BMID000000142506, a genome-scale metabolic model of Neisseria meningitidis serogroup B (strain G2136). It holds 2 reactions and 2 genes.
The model assigns no subsystems; reactions are grouped by the KEGG pathway of their KEGG reaction, so a group may be only a fragment of its pathway. Arrows are two-way because the pipeline did not curate directions.

1. L-Phenylalanine:2-oxoglutarate aminotransferase (MNXR32168_i), EC 2.6.1.1, 2.6.1.24, 2.6.1.42, 2.6.1.5, 2.6.1.57, 2.6.1.58, 2.6.1.60, 2.6.1.7, 2.6.1.9
   2-oxoglutarate + L-phenylalanine <-> keto-phenylpyruvate + L-glutamate  (intracellular)
   Genes: NMBG2136_1554 or NMBG2136_1454

2. L-phenylalanine:pyruvate aminotransferase (MNXR8072_i), EC 2.6.1.58
   pyruvate + L-phenylalanine <-> keto-phenylpyruvate + L-alanine zwitterion  (intracellular)
   Genes: NMBG2136_1454 or NMBG2136_1554